One subsystem of 47715.1833 (emmamglass/ProbioticsAndWomensHealth), a genome-scale metabolic model of Lacticaseibacillus rhamnosus: 9 reactions and 3 genes.
The model file names no subsystems; reactions are grouped by the subsystem or pathway that their identifiers have in BiGG, VMH, KEGG or MetaCyc, so a group may be only a fragment of its pathway.
The model names genes by KEGG entries, such as dex:HWD60_13890. These are probably homologs, not this organism's own genes.

1. Enoyl-Coa Hydratase (C8:0), EC 4.2.1.17, 4.2.1.74
   (S)-Hydroxyoctanoyl-CoA ⇌ (2E)-Octenoyl-CoA + H2O  (cytosol)
   Genes: dex:HWD60_13890

2. Enoyl-Coa Hydratase (C6:0), EC 4.2.1.-, 4.2.1.17, 4.2.1.74
   (S)-Hydroxyhexanoyl-CoA ⇌ (2E)-Hexenoyl-CoA + H2O  (cytosol)
   Genes: dex:HWD60_13890

3. Enoyl-Coa Hydratase (C14:0), EC 4.2.1.17, 4.2.1.74
   (S)-3-Hydroxytetradecanoyl-CoA ⇌ (2E)-Tetradecenoyl-CoA + H2O  (cytosol)
   Genes: dex:HWD60_13890

4. Enoyl-Coa Hydratase (C12:0), EC 4.2.1.17, 4.2.1.74
   (S)-3-Hydroxydodecanoyl-CoA ⇌ (2E)-Dodecenoyl-CoA + H2O  (cytosol)
   Genes: dex:HWD60_13890

5. Enoyl-Coa Hydratase (C10:0), EC 4.2.1.17, 4.2.1.74
   (S)-Hydroxydecanoyl-CoA ⇌ (2E)-Decenoyl-CoA + H2O  (cytosol)
   Genes: dex:HWD60_13890

6. (3S)-3-Hydroxyacyl-CoA hydro-lyase, EC 4.2.1.-, 4.2.1.134, 4.2.1.17
   (S)-3-Hydroxyacyl-CoA ⇌ trans-2-Enoyl-CoA + H2O  (cytosol)
   Genes: dex:HWD60_13890

7. Enoyl-Coa Hydratase (C16:0), EC 4.2.1.17, 4.2.1.74
   (S)-3-Hydroxyhexadecanoyl-CoA ⇌ (2E)-Hexadecenoyl-CoA + H2O  (cytosol)
   Genes: dex:HWD60_13890

8. Acetyl-Coa C-Acyltransferase, Putative / 3-Ketoacyl-Coa Thiolase, Putative, EC 2.3.1.16, 2.3.1.9
   Butyryl-CoA + Acetyl-CoA ⇌ 3-Oxohexanoyl-CoA + CoA  (cytosol)
   Genes: lro:LOCK900_1781

9. Palmitoyl-Coa Deacylase, EC 3.1.2.2, 3.1.2.22
   H2O + Palmitoyl-CoA → CoA + H+ + Palmitate  (cytosol)
   Genes: thec:FFX45_12040

Genes: dex:HWD60_13890, lro:LOCK900_1781, thec:FFX45_12040

Subsystem: Fatty acid elongation